One subsystem of AGORA2 Klebsiella sp 4 1 44FAA, a genome-scale metabolic model of Klebsiella sp 4 1 44FAA, version 2.01: 20 reactions and 18 genes.
Reactions are grouped by the subsystem they have in other AGORA2 strains.

- 2 ATP + L-glutamine + H2O + Bicarbonate => 2 ADP + Carbamoyl phosphate + L-glutamate + 2 H+ + phosphate in the cytoplasm. Carbamoyl-Phosphate Synthase (Glutamine-Hydrolysing) (EC 6.3.5.5), encoded by HMPREF1024_RS07535 and HMPREF1024_RS07540. Rhea 18636; KEGG R00575; MetaNetX MNXR96485.
- L-aspartate + Carbamoyl phosphate => N-Carbamoyl-L-aspartate + H+ + phosphate in the cytoplasm. aspartate carbamoyltransferase (EC 2.1.3.2), encoded by HMPREF1024_RS06535 or HMPREF1024_RS06530. Rhea 20016; KEGG R01397; MetaNetX MNXR96080.
- (S)-dihydroorotate + H2O <=> N-Carbamoyl-L-aspartate + H+ in the cytoplasm. Dihydroorotase (EC 3.5.2.3), encoded by HMPREF1024_RS15845. Rhea 24299; KEGG R01993; MetaNetX MNXR97428.
- ATP + L-glutamine + H2O + UTP => ADP + CTP + L-glutamate + 2 H+ + phosphate in the cytoplasm. CTP Synthase (Glutamine) (EC 6.3.4.2), encoded by HMPREF1024_RS15385 or HMPREF1024_RS14455. Rhea 26429; KEGG R00573; MetaNetX MNXR96945.
- Orotate + 5-Phospho-alpha-D-ribose 1-diphosphate => Orotidine 5-phosphate + Diphosphate in the cytoplasm. Orotidine-5-phosphate pyrophosphate phosphoribosyltransferase (EC 2.4.2.10), encoded by HMPREF1024_RS11260. MetaNetX MNXR69599.
- ATP + Uridine => ADP + H+ + UMP in the cytoplasm. Uridine Kinase (ATP:Uridine) (EC 2.7.1.213, 2.7.1.48), encoded by HMPREF1024_RS24275. KEGG R00964; MetaNetX MNXR105162.
- Cytidine + dCTP => CMP + dCDP + H+ in the cytoplasm. cytidine kinase (dCTP:Cytidine) (EC 2.7.1.48), encoded by HMPREF1024_RS24275. MetaNetX MNXR73903.
- Cytidine + dUTP => CMP + dUDP + H+ in the cytoplasm. cytidine kinase (dUTP:Cytidine) (EC 2.7.1.48), encoded by HMPREF1024_RS24275. MetaNetX MNXR73904.
- Cytidine + dATP => CMP + dADP + H+ in the cytoplasm. cytidine kinase (dATP:Cytidine) (EC 2.7.1.48), encoded by HMPREF1024_RS24275. MetaNetX MNXR59265.
- Cytidine + dGTP => CMP + dGDP + H+ in the cytoplasm. cytidine kinase (dGTP:Cytidine) (EC 2.7.1.48), encoded by HMPREF1024_RS24275. MetaNetX MNXR73843.
- Cytidine + dTTP => CMP + dTDP + H+ in the cytoplasm. cytidine kinase (dTTP:Cytidine) (EC 2.7.1.48), encoded by HMPREF1024_RS24275. MetaNetX MNXR73844.
- GTP + Uridine => GDP + H+ + UMP in the cytoplasm. uridine kinase (GTP:Uridine) (EC 2.7.1.48), encoded by HMPREF1024_RS24275. KEGG R00968; MetaNetX MNXR105163.
- ITP(3-) + Uridine => H+ + IDP(3-) + UMP in the cytoplasm. uridine kinase (ITP:Uridine) (EC 2.7.1.48), encoded by HMPREF1024_RS24275. KEGG R00970; MetaNetX MNXR105164.
- Uridine + UTP => H+ + UDP + UMP in the cytoplasm. uridine kinase (UTP:Uridine) (EC 2.7.1.48), encoded by HMPREF1024_RS24275. MetaNetX MNXR73712.
- dCTP + Uridine => dCDP + H+ + UMP in the cytoplasm. uridine kinase (dCTP:Uridine) (EC 2.7.1.48), encoded by HMPREF1024_RS24275. MetaNetX MNXR73895.
- dUTP + Uridine => dUDP + H+ + UMP in the cytoplasm. uridine kinase (dUTP:Uridine) (EC 2.7.1.48), encoded by HMPREF1024_RS24275. MetaNetX MNXR73896.
- dATP + Uridine => dADP + H+ + UMP in the cytoplasm. uridine kinase (dATP:Uridine) (EC 2.7.1.48), encoded by HMPREF1024_RS24275. MetaNetX MNXR59266.
- dGTP + Uridine => dGDP + H+ + UMP in the cytoplasm. uridine kinase (dGTP:Uridine) (EC 2.7.1.48), encoded by HMPREF1024_RS24275. MetaNetX MNXR73814.
- dTTP + Uridine => dTDP + H+ + UMP in the cytoplasm. uridine kinase (dTTP:Uridine) (EC 2.7.1.48), encoded by HMPREF1024_RS24275. MetaNetX MNXR73845.
- alpha-D-Ribose 5-phosphate + uracil <=> H2O + Pseudouridine 5-phosphate in the cytoplasm. yUMP synthetase (EC 4.2.1.70), encoded by (HMPREF1024_RS25220 and HMPREF1024_RS03680) or (HMPREF1024_RS08685 and HMPREF1024_RS15535 and (HMPREF1024_RS07455 or HMPREF1024_RS23135) and HMPREF1024_RS24765 and HMPREF1024_RS15340 and HMPREF1024_RS15800). MetaNetX MNXR70083.

Genes: HMPREF1024_RS06535, HMPREF1024_RS06530, HMPREF1024_RS07535, HMPREF1024_RS07540, HMPREF1024_RS15385, HMPREF1024_RS14455, HMPREF1024_RS15845, HMPREF1024_RS11260, HMPREF1024_RS24275, HMPREF1024_RS25220, HMPREF1024_RS03680, HMPREF1024_RS08685, HMPREF1024_RS15535, HMPREF1024_RS07455, HMPREF1024_RS23135, HMPREF1024_RS24765, HMPREF1024_RS15340, HMPREF1024_RS15800

Subsystem: Pyrimidine synthesis